Path2Models BMID000000140645: Toluene degradation
Organism: Bacillus pumilus (strain SAFR-032)
1 reaction and 1 gene.
The model assigns no subsystems; reactions are grouped by the KEGG pathway of their KEGG reaction, so a group may be only a fragment of its pathway. Arrows are two-way because the pipeline did not curate directions.

1. Aromatic alcohol:NAD+ oxidoreductase, EC 1.1.1.1, 1.1.1.245, 1.1.1.90
   H(+) + NADH(2-) + benzaldehyde <=> benzyl alcohol + NAD(+)  (intracellular)
   Genes: BPUM_RS05865 [BPUM_1147]